One subsystem of 2585117.3 (emmamglass/ProbioticsAndWomensHealth), a genome-scale metabolic model of Alistipes onderdonkii subsp. vulgaris: 15 reactions and 18 genes.
The model file names no subsystems; reactions are grouped by the subsystem or pathway that their identifiers have in BiGG, VMH, KEGG or MetaCyc, so a group may be only a fragment of its pathway.
The model names genes by KEGG entries, such as puv:PUV_21100. These are probably homologs, not this organism's own genes.

- Shikimate + NADP ⇌ NADPH + H+ + 3-Dehydroshikimate in the cytosol. Shikimate 5-Dehydrogenase (EC 1.1.1.25, 1.1.1.282), encoded by puv:PUV_21100 or msu:MS0133 or aok:A3BBH6_27780 or ptp:RCA23_c30470.
- 5-Dehydroquinate ⇌ 3-Dehydroshikimate + H2O in the cytosol. 3-DEHYDROQUINATE-DEHYDRATASE-RXN (EC 4.2.1.10), encoded by puv:PUV_21100 or aok:A3BBH6_22600.
- Anthranilate + PRPP → N-5-phosphoribosyl-anthranilate + PPi + H+ in the cytosol. ANPRT (EC 2.4.2.18), encoded by daa:AKL17_1428.
- Pretyrosine + H+ → H2O + CO2 + L-Phenylalanine in the cytosol. L-Arogenate hydro-lyase (decarboxylating) (EC 4.2.1.51, 4.2.1.91), encoded by aok:A3BBH6_16060 or alq:C7Y71_000395.
- Oxaloacetate + Pretyrosine ⇌ L-Aspartate + Prephenate in the cytosol. L-arogenate:2-oxoglutarate aminotransferase (EC 2.6.1.57, 2.6.1.78), encoded by mdv:C5Q96_00430.
- Prephenate + H+ → H2O + CO2 + Phenylpyruvate in the cytosol. Prephenate Dehydratase (EC 4.2.1.51, 4.2.1.91), encoded by aok:A3BBH6_16060 or alq:C7Y71_000395.
- NAD + Prephenate → NADH + CO2 + p-hydroxyphenylpyruvate in the cytosol. Prephenate Dehydrogenase (EC 1.3.1.12), encoded by aok:A3BBH6_21800.
- Indoleglycerol phosphate ⇌ Glyceraldehyde3-phosphate + indol in the cytosol. (1S,2R)-1-C-(Indol-3-Yl)Glycerol 3-Phosphate D-Glyceraldehyde-3-Phosphate-Lyase (EC 4.1.2.8, 4.2.1.20), encoded by aok:A3BBH6_28050.
- L-Serine + indol → H2O + L-Tryptophan in the cytosol. L-Serine hydro-lyase (adding indoleglycerol-phosphate) (EC 4.2.1.122, 4.2.1.20), encoded by aok:A3BBH6_28050.
- ATP + Shikimate ⇌ ADP + H+ + 3-phosphoshikimate in the cytosol. ATP:shikimate 3-phosphotransferase (EC 2.7.1.71), encoded by aok:A3BBH6_24720.
- 3-phosphoshikimate + Phosphoenolpyruvate → Phosphate + 5-O--1-Carboxyvinyl-3-phosphoshikimate in the cytosol. 3-Phosphoshikimate 1-Carboxyvinyltransferase (EC 2.5.1.19), encoded by een:BBD30_05545 or aok:A3BBH6_22090.
- 5-O--1-Carboxyvinyl-3-phosphoshikimate → Chorismate + Phosphate in the cytosol. Chorismate Synthase (EC 4.2.3.5), encoded by aok:A3BBH6_22080.
- Chorismate → Prephenate in the cytosol. Chorismate Mutase (EC 5.4.99.5), encoded by aok:A3BBH6_16050 or ppt:PPS_4894.
- H2O + Phosphoenolpyruvate + D-Erythrose4-phosphate → DAHP + Phosphate in the cytosol. Phosphoenolpyruvate:D-Erythrose-4-Phosphate C-(1-Carboxyvinyl)Transferase (Phosphate Hydrolysing, 2-Carboxy-2-Oxoethyl-Forming) (EC 2.5.1.54, 4.1.2.15), no gene assigned.
- DAHP → Phosphate + 5-Dehydroquinate in the cytosol. 3-Dehydroquinate-Synthase-Rxn.D (EC 4.2.3.4), encoded by aok:A3BBH6_02550.

Subsystem: Phenylalanine, tyrosine and tryptophan biosynthesis